bin.5.orig (franciscozorrilla/metaGEM): Citric Acid Cycle
Organism: an organism or community that the file does not name
7 reactions and 5 genes.
The model file names no subsystems; reactions are grouped by the subsystem or pathway that their identifiers have in BiGG, VMH, KEGG or MetaCyc, so a group may be only a fragment of its pathway.

1. 2-Oxogluterate dehydrogenase, EC 2.3.1.61
   2-Oxoglutarate + CoA + NAD+ → CO2 + NADH + Succinyl-CoA  (cytosol)

2. Fumarate reductase
   Fumarate + Menaquinol 8 → Menaquinone 8 + Succinate  (cytosol)
   Genes: NODE_3524_length_1604_cov_2_924467 or NODE_3859_length_1520_cov_2_301706

3. Fumarase, EC 4.2.1.2
   Fumarate + H2O ⇌ L-Malate  (cytosol)
   Genes: NODE_4587_length_1366_cov_2_388253

4. Malate dehydrogenase, EC 1.1.1.37
   L-Malate + NAD+ ⇌ H+ + NADH + Oxaloacetate  (cytosol)
   Genes: NODE_2895_length_1802_cov_1_813967

5. Citrate synthase, EC 2.3.3.3
   Acetyl-CoA + H2O + Oxaloacetate → Citrate + CoA + H+  (cytosol)
   Genes: NODE_6529_length_1105_cov_2_060000

6. ATP-Citrate lyase, EC 4.1.3.6
   ATP + Citrate + CoA → Acetyl-CoA + ADP + Oxaloacetate + Phosphate  (cytosol)

7. Succinate dehydrogenase, EC 1.3.5.1
   FADH2 + Fumarate → FAD + Succinate  (cytosol)
   Genes: NODE_3524_length_1604_cov_2_924467

Genes: NODE_6529_length_1105_cov_2_060000, NODE_3524_length_1604_cov_2_924467, NODE_3859_length_1520_cov_2_301706, NODE_4587_length_1366_cov_2_388253, NODE_2895_length_1802_cov_1_813967